One subsystem of 147 (SBRG/bigg_models), a genome-scale metabolic model of an organism or community that the file does not name: 23 reactions and 24 genes.

- D-Erythrose 4-phosphate + H2O + Phosphoenolpyruvate → Phosphate + 2-Dehydro-3-deoxy-D-arabino-heptonate 7-phosphate in the cytosol. 3-deoxy-D-arabino-heptulosonate 7-phosphate synthetase (EC 2.5.1.54), encoded by ECSF_2437 or ECSF_0680 or ECSF_1565.
- 2-Dehydro-3-deoxy-D-arabino-heptonate 7-phosphate → Phosphate + 3-Dehydroquinate in the cytosol. 3-dehydroquinate synthase (EC 4.2.3.4), encoded by ECSF_3210.
- 3-Dehydroquinate → 3-Dehydroshikimate + H2O in the cytosol. 3-dehydroquinate dehydratase, irreversible (EC 4.2.1.10), encoded by ECSF_1553.
- NADPH + 3-Dehydroshikimate + H+ ⇌ NADP+ + Shikimate in the cytosol. Shikimate dehydrogenase (EC 1.1.1.25, 1.1.1.282), encoded by ECSF_1552 or ECSF_3106.
- ATP + Shikimate → H+ + ADP + Shikimate 5-phosphate in the cytosol. Shikimate kinase (EC 2.7.1.71), encoded by ECSF_3211 or ECSF_0349.
- Phosphoenolpyruvate + Shikimate 5-phosphate ⇌ Phosphate + 5-O-(1-Carboxyvinyl)-3-phosphoshikimate in the cytosol. 3-phosphoshikimate 1-carboxyvinyltransferase (EC 2.5.1.19), encoded by ECSF_0829.
- 5-O-(1-Carboxyvinyl)-3-phosphoshikimate → chorismate + Phosphate in the cytosol. Chorismate synthase (EC 4.2.3.5), encoded by ECSF_2206.
- chorismate + L-Glutamine → Anthranilate + Pyruvate + H+ + L-Glutamate in the cytosol. Anthranilate synthase (EC 4.1.3.27), encoded by ECSF_1241 and ECSF_1242.
- Acetyl-CoA + Anthranilate → CoA + N-Acetylanthranilate in the cytosol. Acetyl-CoA:anthranilate acetyltransferase, encoded by ECSF_1379.
- 5-Phospho-alpha-D-ribose 1-diphosphate + Anthranilate → Diphosphate + N-(5-Phospho-D-ribosyl)anthranilate in the cytosol. Anthranilate phosphoribosyltransferase (EC 2.4.2.18), encoded by ECSF_1241.
- N-(5-Phospho-D-ribosyl)anthranilate → 1-(2-Carboxyphenylamino)-1-deoxy-D-ribulose 5-phosphate in the cytosol. Phosphoribosylanthranilate isomerase (irreversible) (EC 5.3.1.24), encoded by ECSF_1240.
- 1-(2-Carboxyphenylamino)-1-deoxy-D-ribulose 5-phosphate + H+ → H2O + CO2 + C'-(3-Indolyl)-glycerol 3-phosphate in the cytosol. Indole-3-glycerol-phosphate synthase (EC 4.1.1.48), encoded by ECSF_1240.
- L-Serine + C'-(3-Indolyl)-glycerol 3-phosphate → L-Tryptophan + H2O + Glyceraldehyde 3-phosphate in the cytosol. Tryptophan synthase (indoleglycerol phosphate) (EC 4.2.1.20), encoded by ECSF_1238 and ECSF_1239.
- L-Tryptophan + H2O ⇌ Pyruvate + Indole + Ammonium in the cytosol. Tryptophanase (L-tryptophan) (EC 4.1.99.1), encoded by ECSF_3553.
- L-Serine + Indole → L-Tryptophan + H2O in the cytosol. Tryptophan synthase (indole) (EC 4.2.1.122, 4.2.1.20), encoded by ECSF_1238 and ECSF_1239.
- C'-(3-Indolyl)-glycerol 3-phosphate → Glyceraldehyde 3-phosphate + Indole in the cytosol. Tryptophan synthase (indoleglycerol phosphate) (EC 4.1.2.8, 4.2.1.20), encoded by ECSF_1238 and ECSF_1239.
- L-Phenylalanine + 2-Oxoglutarate ⇌ L-Glutamate + Phenylpyruvate in the cytosol. Phenylalanine transaminase (EC 2.6.1.1, 2.6.1.5, 2.6.1.57), encoded by ECSF_3915 or ECSF_0849 or ECSF_3611.
- L-Tyrosine + 2-Oxoglutarate ⇌ 3-(4-Hydroxyphenyl)pyruvate + L-Glutamate in the cytosol. Tyrosine transaminase (EC 2.6.1.1, 2.6.1.5, 2.6.1.57), encoded by ECSF_3915 or ECSF_0849.
- chorismate → Prephenate in the cytosol. Chorismate mutase (EC 5.4.99.5), encoded by ECSF_2435 or ECSF_2436.
- NAD+ + Prephenate → 3-(4-Hydroxyphenyl)pyruvate + NADH + CO2 in the cytosol. Prephenate dehydrogenase (EC 1.3.1.12), encoded by ECSF_2436.
- H+ + Prephenate → H2O + CO2 + Phenylpyruvate in the cytosol. Prephenate dehydratase (EC 4.2.1.51, 4.2.1.91), encoded by ECSF_2435.
- NAD+ + Quinate ⇌ NADH + 3-Dehydroquinate + 2 H+ in the cytosol. Quinate dehydrogenase (EC 1.1.1.24, 1.1.1.282), encoded by ECSF_1552.
- Phosphotyrosine + H2O → L-Tyrosine + Phosphate in the periplasm. Phospho-L-tyrosine phosphatase (periplasmic), encoded by ECSF_3925.

Genes: ECSF_1379, ECSF_1241, ECSF_1242, ECSF_2435, ECSF_2436, ECSF_2206, ECSF_2437, ECSF_0680, ECSF_1565, ECSF_3210, ECSF_1553, ECSF_1240, ECSF_3915, ECSF_0849, ECSF_3611, ECSF_0829, ECSF_1552, ECSF_3106, ECSF_3211, ECSF_0349, ECSF_3553, ECSF_1238, ECSF_1239, ECSF_3925

Subsystem: Tyrosine, Tryptophan, and Phenylalanine Metabolism